A KEGG organism pathway
Organism: Kyrpidia spormannii (Prokaryotes > Bacteria > Bacilli > Kyrpidia) (part 2 of 7)
Projected from a reference pathway through KEGG orthologs, so not all of it need apply to this organism.

## Reaction sequence 10
2) Formamidopyrimidine nucleoside triphosphate <=> 2,5-Diaminopyrimidine nucleoside triphosphate. Formamidopyrimidine nucleoside triphosphate + H2O <=> 2,5-Diaminopyrimidine nucleoside triphosphate + Formate (R05046, EC 3.5.4.16). Catalysed by GTP cyclohydrolase IA: folE.
3) 2,5-Diaminopyrimidine nucleoside triphosphate <=> 2,5-Diamino-6-(5'-triphosphoryl-3',4'-trihydroxy-2'-oxopentyl)-amino-4-oxopyrimidine (R05048, EC 3.5.4.16). Catalysed by GTP cyclohydrolase IA: folE.
4) 2,5-Diamino-6-(5'-triphosphoryl-3',4'-trihydroxy-2'-oxopentyl)-amino-4-oxopyrimidine <=> 7,8-Dihydroneopterin 3'-triphosphate. 7,8-Dihydroneopterin 3'-triphosphate + H2O <=> 2,5-Diamino-6-(5'-triphosphoryl-3',4'-trihydroxy-2'-oxopentyl)-amino-4-oxopyrimidine (R04639, EC 3.5.4.16). Catalysed by GTP cyclohydrolase IA: folE.
5) 7,8-Dihydroneopterin 3'-triphosphate <=> 6-Carboxy-5,6,7,8-tetrahydropterin. 7,8-Dihydroneopterin 3'-triphosphate + H2O <=> 6-Carboxy-5,6,7,8-tetrahydropterin + Acetaldehyde + Triphosphate (R09959, EC 4.1.2.50). Catalysed by 6-pyruvoyltetrahydropterin/6-carboxytetrahydropterin synthase: queD (CVV65_03830).
6) 6-Carboxy-5,6,7,8-tetrahydropterin <=> 7-Carboxy-7-carbaguanine. 6-Carboxy-5,6,7,8-tetrahydropterin <=> 7-Carboxy-7-carbaguanine + Ammonia (R10002, EC 4.3.99.3). Catalysed by 7-carboxy-7-deazaguanine synthase: CVV65_03825.
7) 7-Carboxy-7-carbaguanine <=> 7-Cyano-7-carbaguanine. 2 ATP + Ammonia + 7-Carboxy-7-carbaguanine <=> 2 AMP + 2 Diphosphate + 7-Cyano-7-carbaguanine (R09978, EC 6.3.4.20). Catalysed by 7-cyano-7-deazaguanine synthase: queC (CVV65_03820).
8) 7-Cyano-7-carbaguanine <=> 7-Aminomethyl-7-carbaguanine. 7-Aminomethyl-7-carbaguanine + 2 NADP+ <=> 7-Cyano-7-carbaguanine + 2 NADPH + 2 H+ (R07605, EC 1.7.1.13). Catalysed by 7-cyano-7-deazaguanine reductase: CVV65_11845.

## Reaction sequence 11
1) D-Fructose 6-phosphate <=> D-Glucosamine 6-phosphate. L-Glutamine + D-Fructose 6-phosphate <=> L-Glutamate + D-Glucosamine 6-phosphate (R00768, EC 2.6.1.16). Catalysed by glutamine---fructose-6-phosphate transaminase (isomerizing): glmS (CVV65_01025).
2) D-Glucosamine 6-phosphate <=> alpha-D-Glucosamine 1-phosphate. alpha-D-Glucosamine 1-phosphate <=> D-Glucosamine 6-phosphate (R02060, EC 5.4.2.10). Catalysed by phosphoglucosamine mutase: CVV65_01015.
3) alpha-D-Glucosamine 1-phosphate <=> N-Acetyl-alpha-D-glucosamine 1-phosphate. Acetyl-CoA + alpha-D-Glucosamine 1-phosphate <=> CoA + N-Acetyl-alpha-D-glucosamine 1-phosphate (R05332, EC 2.3.1.157). Catalysed by bifunctional UDP-N-acetylglucosamine pyrophosphorylase / glucosamine-1-phosphate N-acetyltransferase: glmU (CVV65_00370).
4) N-Acetyl-alpha-D-glucosamine 1-phosphate <=> UDP-N-acetyl-alpha-D-glucosamine. UTP + N-Acetyl-alpha-D-glucosamine 1-phosphate <=> Diphosphate + UDP-N-acetyl-alpha-D-glucosamine (R00416, EC 2.7.7.23). Catalysed by bifunctional UDP-N-acetylglucosamine pyrophosphorylase / glucosamine-1-phosphate N-acetyltransferase: glmU.
5) UDP-N-acetyl-alpha-D-glucosamine <=> UDP-N-acetyl-3-(1-carboxyvinyl)-D-glucosamine. Phosphoenolpyruvate + UDP-N-acetyl-alpha-D-glucosamine <=> UDP-N-acetyl-3-(1-carboxyvinyl)-D-glucosamine + Orthophosphate (R00660, EC 2.5.1.7). Catalysed by UDP-N-acetylglucosamine 1-carboxyvinyltransferase: murA (CVV65_07130), murA (CVV65_15890).
6) UDP-N-acetyl-3-(1-carboxyvinyl)-D-glucosamine <=> UDP-N-acetylmuramate. UDP-N-acetylmuramate + NAD+ <=> UDP-N-acetyl-3-(1-carboxyvinyl)-D-glucosamine + NADH + H+ (R03191, EC 1.3.1.98). Catalysed by UDP-N-acetylmuramate dehydrogenase: CVV65_07125. Alternatively: UDP-N-acetylmuramate + NADP+ <=> UDP-N-acetyl-3-(1-carboxyvinyl)-D-glucosamine + NADPH + H+ (R03192, EC 1.3.1.98). Catalysed by UDP-N-acetylmuramate dehydrogenase: CVV65_07125.

## Reaction sequence 12
1) Chorismate <=> Anthranilate. Chorismate + Ammonia <=> Anthranilate + Pyruvate + H2O (R00985, EC 4.1.3.27). Catalysed by anthranilate synthase component I: CVV65_06870; anthranilate synthase component II: CVV65_06865. Alternatively: Chorismate + L-Glutamine <=> Anthranilate + Pyruvate + L-Glutamate (R00986, EC 4.1.3.27). Catalysed by anthranilate synthase component I: CVV65_06870; anthranilate synthase component II: CVV65_06865.
2) Anthranilate <=> N-(5-Phospho-D-ribosyl)anthranilate. N-(5-Phospho-D-ribosyl)anthranilate + Diphosphate <=> Anthranilate + 5-Phospho-alpha-D-ribose 1-diphosphate (R01073, EC 2.4.2.18). Catalysed by anthranilate phosphoribosyltransferase: trpD (CVV65_07850).
3) N-(5-Phospho-D-ribosyl)anthranilate <=> 1-(2-Carboxyphenylamino)-1-deoxy-D-ribulose 5-phosphate (R03509, EC 5.3.1.24). Catalysed by phosphoribosylanthranilate isomerase: CVV65_07860.
4) 1-(2-Carboxyphenylamino)-1-deoxy-D-ribulose 5-phosphate <=> Indoleglycerol phosphate. 1-(2-Carboxyphenylamino)-1-deoxy-D-ribulose 5-phosphate <=> Indoleglycerol phosphate + CO2 + H2O (R03508, EC 4.1.1.48). Catalysed by indole-3-glycerol phosphate synthase: CVV65_07855.
5) Indoleglycerol phosphate <=> L-Tryptophan. L-Serine + Indoleglycerol phosphate <=> L-Tryptophan + D-Glyceraldehyde 3-phosphate + H2O (R02722, EC 4.2.1.20). Catalysed by tryptophan synthase alpha chain: CVV65_07870; tryptophan synthase beta chain: trpB (CVV65_02965), trpB (CVV65_07865).

## Reaction sequence 13
1) L-Glutamate <=> N-Acetyl-L-glutamate. Acetyl-CoA + L-Glutamate <=> CoA + N-Acetyl-L-glutamate (R00259, EC 2.3.1.1). Catalysed by amino-acid N-acetyltransferase: CVV65_10830; glutamate N-acetyltransferase / amino-acid N-acetyltransferase: CVV65_02065.
2) N-Acetyl-L-glutamate <=> N-Acetyl-L-glutamate 5-phosphate. ATP + N-Acetyl-L-glutamate <=> ADP + N-Acetyl-L-glutamate 5-phosphate (R02649, EC 2.7.2.8). Catalysed by acetylglutamate kinase: argB (CVV65_02070).
3) N-Acetyl-L-glutamate 5-phosphate <=> N-Acetyl-L-glutamate 5-semialdehyde. N-Acetyl-L-glutamate 5-semialdehyde + Orthophosphate + NADP+ <=> N-Acetyl-L-glutamate 5-phosphate + NADPH + H+ (R03443, EC 1.2.1.38). Catalysed by N-acetyl-gamma-glutamyl-phosphate reductase: CVV65_02060.
4) N-Acetyl-L-glutamate 5-semialdehyde <=> N-Acetylornithine. N-Acetylornithine + 2-Oxoglutarate <=> N-Acetyl-L-glutamate 5-semialdehyde + L-Glutamate (R02283, EC 2.6.1.11). Catalysed by acetylornithine/N-succinyldiaminopimelate aminotransferase: CVV65_02080.
5) N-Acetylornithine <=> L-Ornithine. N-Acetylornithine + H2O <=> Acetate + L-Ornithine (R00669, EC 3.5.1.16). Catalysed by acetylornithine deacetylase: CVV65_15200. Alternatively: N-Acetylornithine + L-Glutamate <=> L-Ornithine + N-Acetyl-L-glutamate (R02282, EC 2.3.1.35). Catalysed by glutamate N-acetyltransferase / amino-acid N-acetyltransferase: CVV65_02065.

## Reaction sequence 14
1) Acetyl-CoA + Oxaloacetate <=> Citrate. Reaction R00351 (CVV65_05935, CVV65_11825, CVV65_11970), as in step 1 of reaction sequence 2.
2) Citrate <=> cis-Aconitate. Reaction R01325 (acnA), as in step 2 of reaction sequence 2.
3) cis-Aconitate <=> Isocitrate. Reaction R01900 (acnA), as in step 2 of reaction sequence 2.
4) Isocitrate <=> Glyoxylate. Isocitrate <=> Succinate + Glyoxylate (R00479, EC 4.1.3.1). Catalysed by isocitrate/methylisocitrate lyase: CVV65_11120.
5) Acetyl-CoA + Glyoxylate <=> (S)-Malate. (S)-Malate + CoA <=> Acetyl-CoA + H2O + Glyoxylate (R00472, EC 2.3.3.9). Catalysed by malate synthase: CVV65_11110, CVV65_11115.
6) (S)-Malate <=> Oxaloacetate. Reaction R00342 (mdh), as in step 10 of reaction sequence 2.

## Reaction sequence 15
1) L-Aspartate <=> Iminoaspartate. L-Aspartate + Oxygen <=> Iminoaspartate + Hydrogen peroxide (R00481, EC 1.4.3.16). Catalysed by L-aspartate oxidase: nadB (CVV65_00525).
2) Iminoaspartate <=> Quinolinate. Quinolinate + 2 H2O + Orthophosphate <=> Iminoaspartate + Glycerone phosphate (R04292, EC 2.5.1.72). Catalysed by quinolinate synthase: CVV65_09025.
3) Quinolinate <=> Nicotinate D-ribonucleotide. Nicotinate D-ribonucleotide + Diphosphate + CO2 <=> Quinolinate + 5-Phospho-alpha-D-ribose 1-diphosphate (R03348, EC 2.4.2.19). Catalysed by nicotinate-nucleotide pyrophosphorylase (carboxylating): nadC (CVV65_00530).
4) Nicotinate D-ribonucleotide <=> Deamino-NAD+. ATP + Nicotinate D-ribonucleotide <=> Diphosphate + Deamino-NAD+ (R03005, EC 2.7.7.18). Catalysed by nicotinate-nucleotide adenylyltransferase: nadD (CVV65_10070).
5) Deamino-NAD+ <=> NAD+. ATP + Deamino-NAD+ + Ammonia <=> AMP + Diphosphate + NAD+ (R00189, EC 6.3.1.5). Catalysed by NAD+ synthase: CVV65_11255. Alternatively: ATP + Deamino-NAD+ + L-Glutamine + H2O <=> AMP + Diphosphate + NAD+ + L-Glutamate (R00257, EC 6.3.5.1). Catalysed by NAD+ synthase (glutamine-hydrolysing): CVV65_11260.

## Reaction sequence 16
1) L-Aspartate <=> 4-Phospho-L-aspartate. Reaction R00480 (CVV65_04610, CVV65_08595), as in step 1 of reaction sequence 7.
2) 4-Phospho-L-aspartate <=> L-Aspartate 4-semialdehyde. Reaction R02291 (CVV65_08600), as in step 2 of reaction sequence 7.
3) L-Aspartate 4-semialdehyde <=> L-Homoserine. L-Homoserine + NAD+ <=> L-Aspartate 4-semialdehyde + NADH + H+ (R01773, EC 1.1.1.3). Catalysed by homoserine dehydrogenase: CVV65_11500. Alternatively: L-Homoserine + NADP+ <=> L-Aspartate 4-semialdehyde + NADPH + H+ (R01775, EC 1.1.1.3). Catalysed by homoserine dehydrogenase: CVV65_11500.
4) L-Homoserine <=> O-Phospho-L-homoserine. ATP + L-Homoserine <=> ADP + O-Phospho-L-homoserine (R01771, EC 2.7.1.39). Catalysed by homoserine kinase: CVV65_04970.
5) O-Phospho-L-homoserine <=> L-Threonine. O-Phospho-L-homoserine + H2O <=> L-Threonine + Orthophosphate (R01466, EC 4.2.3.1). Catalysed by threonine synthase: CVV65_04965.

## Reaction sequence 17
1) IMP <=> Xanthosine 5'-phosphate. IMP + NAD+ + H2O <=> Xanthosine 5'-phosphate + NADH + H+ (R01130, EC 1.1.1.205). Catalysed by IMP dehydrogenase: CVV65_00055.
2) Xanthosine 5'-phosphate <=> GMP. ATP + Xanthosine 5'-phosphate + Ammonia <=> AMP + Diphosphate + GMP (R01230, EC 6.3.5.2). Catalysed by GMP synthase (glutamine-hydrolysing): CVV65_01285. Alternatively: ATP + Xanthosine 5'-phosphate + L-Glutamine + H2O <=> AMP + Diphosphate + GMP + L-Glutamate (R01231, EC 6.3.5.2). Catalysed by GMP synthase (glutamine-hydrolysing): CVV65_01285.
3) GMP <=> GDP. ATP + GMP <=> ADP + GDP (R00332, EC 2.7.4.8). Catalysed by guanylate kinase: CVV65_09315.
4) GDP <=> GTP. ATP + GDP <=> ADP + GTP (R00330, EC 2.7.4.6). Catalysed by nucleoside-diphosphate kinase: CVV65_07750.

## Reaction sequence 18
1) UMP <=> UDP. ATP + UMP <=> ADP + UDP (R00158, EC 2.7.4.22). Catalysed by uridylate kinase: CVV65_08750.
2) UDP <=> UTP. ATP + UDP <=> ADP + UTP (R00156, EC 2.7.4.6). Catalysed by nucleoside-diphosphate kinase: CVV65_07750.
3) UTP <=> CTP. ATP + UTP + Ammonia <=> ADP + Orthophosphate + CTP (R00571, EC 6.3.4.2). Catalysed by CTP synthase: CVV65_16195. Alternatively: ATP + UTP + L-Glutamine + H2O <=> ADP + Orthophosphate + CTP + L-Glutamate (R00573, EC 6.3.4.2). Catalysed by CTP synthase: CVV65_16195.
4) CTP <=> CDP. ATP + CDP <=> ADP + CTP (R00570, EC 2.7.4.6). Catalysed by nucleoside-diphosphate kinase: CVV65_07750.

## Reaction sequence 19
1) L-Valine <=> 3-Methyl-2-oxobutanoic acid. Reaction R01214 (CVV65_01230, ilvE), as in step 5 of reaction sequence 5.
2) 3-Methyl-2-oxobutanoic acid <=> 2-Dehydropantoate. 5,10-Methylenetetrahydrofolate + 3-Methyl-2-oxobutanoic acid + H2O <=> Tetrahydrofolate + 2-Dehydropantoate (R01226, EC 2.1.2.11). Catalysed by 3-methyl-2-oxobutanoate hydroxymethyltransferase: panB (CVV65_07985).
3) 2-Dehydropantoate <=> (R)-Pantoate. (R)-Pantoate + NADP+ <=> 2-Dehydropantoate + NADPH + H+ (R02472, EC 1.1.1.169). Catalysed by 2-dehydropantoate 2-reductase: CVV65_14880.
4) New starting compound: L-Aspartate <=> beta-Alanine. L-Aspartate <=> beta-Alanine + CO2 (R00489, EC 4.1.1.11). Catalysed by aspartate 1-decarboxylase: CVV65_07995.
5) (R)-Pantoate + beta-Alanine <=> Pantothenate. ATP + (R)-Pantoate + beta-Alanine <=> AMP + Diphosphate + Pantothenate (R02473, EC 6.3.2.1). Catalysed by pantoate--beta-alanine ligase: CVV65_07990.

## Reaction sequence 20
1) Pantothenate <=> D-4'-Phosphopantothenate. ATP + Pantothenate <=> ADP + D-4'-Phosphopantothenate (R03018, EC 2.7.1.33). Catalysed by type III pantothenate kinase: CVV65_00535.
2) D-4'-Phosphopantothenate <=> (R)-4'-Phosphopantothenoyl-L-cysteine. CTP + D-4'-Phosphopantothenate + L-Cysteine <=> CMP + Diphosphate + (R)-4'-Phosphopantothenoyl-L-cysteine (R04231, EC 6.3.2.5). Catalysed by phosphopantothenoylcysteine decarboxylase / phosphopantothenate---cysteine ligase: coaBC (CVV65_09305).
3) (R)-4'-Phosphopantothenoyl-L-cysteine <=> Pantetheine 4'-phosphate. (R)-4'-Phosphopantothenoyl-L-cysteine <=> Pantetheine 4'-phosphate + CO2 (R03269, EC 4.1.1.36). Catalysed by phosphopantothenoylcysteine decarboxylase / phosphopantothenate---cysteine ligase: coaBC.
4) Pantetheine 4'-phosphate <=> Dephospho-CoA. ATP + Pantetheine 4'-phosphate <=> Diphosphate + Dephospho-CoA (R03035, EC 2.7.7.3). Catalysed by pantetheine-phosphate adenylyltransferase: CVV65_09225.
5) Dephospho-CoA <=> CoA. ATP + Dephospho-CoA <=> ADP + CoA (R00130, EC 2.7.1.24). Catalysed by dephospho-CoA kinase: CVV65_12080.

## Reaction sequence 21
1) Pimeloyl-[acyl-carrier protein] <=> 8-Amino-7-oxononanoate. Pimeloyl-[acyl-carrier protein] + L-Alanine <=> 8-Amino-7-oxononanoate + Acyl-carrier protein + CO2 (R10124, EC 2.3.1.47). Catalysed by 8-amino-7-oxononanoate synthase: bioF (CVV65_12910).
2) New starting compound: Pimeloyl-CoA <=> 8-Amino-7-oxononanoate. Pimeloyl-CoA + L-Alanine <=> 8-Amino-7-oxononanoate + CoA + CO2 (R03210, EC 2.3.1.47). Catalysed by 8-amino-7-oxononanoate synthase: bioF.
3) 8-Amino-7-oxononanoate <=> 7,8-Diaminononanoate. S-Adenosyl-L-methionine + 8-Amino-7-oxononanoate <=> S-Adenosyl-4-methylthio-2-oxobutanoate + 7,8-Diaminononanoate (R03231, EC 2.6.1.62). Catalysed by adenosylmethionine---8-amino-7-oxononanoate aminotransferase: CVV65_12915.
4) 7,8-Diaminononanoate <=> Dethiobiotin. ATP + 7,8-Diaminononanoate + CO2 <=> ADP + Orthophosphate + Dethiobiotin (R03182, EC 6.3.3.3). Catalysed by dethiobiotin synthetase: bioD (CVV65_12905).
5) Dethiobiotin <=> Biotin. Dethiobiotin + Sulfur donor + 2 S-Adenosyl-L-methionine + 2 e- + 2 H+ <=> Biotin + 2 L-Methionine + 2 5'-Deoxyadenosine (R01078, EC 2.8.1.6). Catalysed by biotin synthase: CVV65_12900.

## Reaction sequence 22
1) GTP <=> (8S)-3',8-Cyclo-7,8-dihydroguanosine 5'-triphosphate. GTP + S-Adenosyl-L-methionine + Reduced acceptor <=> (8S)-3',8-Cyclo-7,8-dihydroguanosine 5'-triphosphate + 5'-Deoxyadenosine + L-Methionine + Acceptor (R09394, EC 4.1.99.22). Catalysed by GTP 3',8-cyclase: CVV65_13145.
2) (8S)-3',8-Cyclo-7,8-dihydroguanosine 5'-triphosphate <=> Precursor Z. (8S)-3',8-Cyclo-7,8-dihydroguanosine 5'-triphosphate + H2O <=> Precursor Z + Diphosphate (R11372, EC 4.6.1.17). Catalysed by cyclic pyranopterin monophosphate synthase: moaC (CVV65_09755).
3) Precursor Z <=> Molybdopterin. Precursor Z + 2 Thiocarboxy-[sulfur-carrier protein] <=> Molybdopterin + 2 Sulfur-carrier protein (R09395, EC 2.8.1.12). Catalysed by MoaE-MoaD fusion protein: moaD (CVV65_11835).
4) Molybdopterin <=> Adenylated molybdopterin. ATP + Molybdopterin <=> Diphosphate + Adenylated molybdopterin (R09726, EC 2.7.7.75). Catalysed by molybdopterin adenylyltransferase: CVV65_09750.
5) Adenylated molybdopterin <=> Molybdoenzyme molybdenum cofactor. Adenylated molybdopterin + Molybdate <=> Molybdoenzyme molybdenum cofactor + AMP + H2O (R09735, EC 2.10.1.1). Catalysed by molybdopterin molybdotransferase: CVV65_10695.

## Reaction sequence 23
1) IMP <=> N6-(1,2-Dicarboxyethyl)-AMP. GTP + IMP + L-Aspartate <=> GDP + Orthophosphate + N6-(1,2-Dicarboxyethyl)-AMP (R01135, EC 6.3.4.4). Catalysed by adenylosuccinate synthase: CVV65_16335.
2) N6-(1,2-Dicarboxyethyl)-AMP <=> AMP. N6-(1,2-Dicarboxyethyl)-AMP <=> Fumarate + AMP (R01083, EC 4.3.2.2). Catalysed by adenylosuccinate lyase: CVV65_01365.
3) AMP <=> ADP. ATP + AMP <=> 2 ADP (R00127, EC 2.7.4.3). Catalysed by adenylate kinase: CVV65_00890.
4) ADP <=> ATP. ATP + NDP <=> ADP + Nucleoside triphosphate (R00331, EC 2.7.4.6). Catalysed by nucleoside-diphosphate kinase: CVV65_07750.

## Reaction sequence 24
1) L-Arginine <=> Agmatine. L-Arginine <=> Agmatine + CO2 (R00566, EC 4.1.1.19). Catalysed by arginine decarboxylase: CVV65_15795; arginine decarboxylase: CVV65_03890.
2) Agmatine <=> Putrescine. Agmatine + H2O <=> Putrescine + Urea (R01157, EC 3.5.3.11). Catalysed by agmatinase: speB (CVV65_01305), speB (CVV65_08470), speB (CVV65_16245).
3) New starting compound: S-Adenosyl-L-methionine <=> S-Adenosylmethioninamine. S-Adenosyl-L-methionine + H+ <=> S-Adenosylmethioninamine + CO2 (R00178, EC 4.1.1.50). Catalysed by S-adenosylmethionine decarboxylase: CVV65_11750.
4) S-Adenosylmethioninamine + Putrescine <=> Spermidine. S-Adenosylmethioninamine + Putrescine <=> 5'-Methylthioadenosine + Spermidine (R01920, EC 2.5.1.16). Catalysed by spermidine synthase: CVV65_03680, CVV65_16250.

## Reaction sequence 25
1) Glycine + Lipoylprotein <=> [Protein]-S8-aminomethyldihydrolipoyllysine + CO2 (R03425, EC 1.4.4.2). Catalysed by glycine cleavage system P protein (glycine dehydrogenase) subunit 1: CVV65_04995; glycine cleavage system P protein (glycine dehydrogenase) subunit 2: CVV65_05000.
2) [Protein]-S8-aminomethyldihydrolipoyllysine + Tetrahydrofolate <=> Dihydrolipoylprotein + 5,10-Methylenetetrahydrofolate + Ammonia (R04125, EC 2.1.2.10). Catalysed by glycine cleavage system T protein (aminomethyltransferase): gcvT (CVV65_04990).
3) Dihydrolipoylprotein <=> Lipoylprotein. Dihydrolipoylprotein + NAD+ <=> Lipoylprotein + NADH + H+ (R03815, EC 1.8.1.4). Catalysed by dihydrolipoyl dehydrogenase: lpdA.
4) From the substrate of step 2: Glycine + Tetrahydrofolate <=> Ammonia + 5,10-Methylenetetrahydrofolate. Glycine + Tetrahydrofolate + NAD+ <=> 5,10-Methylenetetrahydrofolate + Ammonia + CO2 + NADH + H+ (R01221, EC 1.4.1.27). Catalysed by glycine cleavage system P protein (glycine dehydrogenase) subunit 1: CVV65_04995; glycine cleavage system P protein (glycine dehydrogenase) subunit 2: CVV65_05000; dihydrolipoyl dehydrogenase: lpdA; glycine cleavage system T protein (aminomethyltransferase): gcvT; glycine cleavage system H protein: gcvH (CVV65_07685), gcvH (CVV65_12415), CVV65_12455, CVV65_12460.

## Reaction sequence 26
1) 3-Methyl-2-oxobutanoic acid + Acetyl-CoA <=> alpha-Isopropylmalate. alpha-Isopropylmalate + CoA <=> Acetyl-CoA + 3-Methyl-2-oxobutanoic acid + H2O (R01213, EC 2.3.3.13). Catalysed by 2-isopropylmalate synthase: CVV65_11460.
2) alpha-Isopropylmalate => (2R,3S)-3-Isopropylmalate. alpha-Isopropylmalate <=> 2-Isopropylmaleate + H2O (R03968, EC 4.2.1.33). Catalysed by 3-isopropylmalate/(R)-2-methylmalate dehydratase large subunit: leuC (CVV65_11875); 3-isopropylmalate/(R)-2-methylmalate dehydratase small subunit: leuD (CVV65_11880). Then: (2R,3S)-3-Isopropylmalate <=> 2-Isopropylmaleate + H2O (R04001, EC 4.2.1.33). Catalysed by 3-isopropylmalate/(R)-2-methylmalate dehydratase large subunit: leuC; 3-isopropylmalate/(R)-2-methylmalate dehydratase small subunit: leuD.
3) (2R,3S)-3-Isopropylmalate <=> 4-Methyl-2-oxopentanoate. (2R,3S)-3-Isopropylmalate + NAD+ <=> (2S)-2-Isopropyl-3-oxosuccinate + NADH + H+ (R04426, EC 1.1.1.85). Catalysed by 3-isopropylmalate dehydrogenase: leuB (CVV65_11455). Then: 4-Methyl-2-oxopentanoate + CO2 <=> (2S)-2-Isopropyl-3-oxosuccinate (R01652). Non-enzymatic.

## Reaction sequence 27 (genes listed for only part of it)
1) Acetyl-CoA <=> Malonyl-CoA. ATP + Acetyl-CoA + HCO3- <=> ADP + Orthophosphate + Malonyl-CoA (R00742, EC 6.4.1.2). Catalysed by acetyl-CoA carboxylase, biotin carboxylase subunit: CVV65_02990, accC (CVV65_05085); acetyl-CoA carboxylase carboxyl transferase subunit alpha: CVV65_12125; acetyl-CoA carboxylase carboxyl transferase subunit beta: CVV65_12130; acetyl-CoA carboxylase biotin carboxyl carrier protein: CVV65_02995, CVV65_03370, accB (CVV65_05080).
2) Malonyl-CoA <=> Malonyl-[acyl-carrier protein]. Malonyl-CoA + Acyl-carrier protein <=> CoA + Malonyl-[acyl-carrier protein] (R01626, EC 2.3.1.39). Catalysed by [acyl-carrier-protein] S-malonyltransferase: fabD (CVV65_09190).
3) From the substrate of step 1: Acetyl-CoA <=> Acetyl-[acyl-carrier protein]. Reaction R01624. No gene is listed for this step.
4) Acetyl-[acyl-carrier protein] + Malonyl-[acyl-carrier protein] <=> Acetoacetyl-[acp]. Reaction R04355 (fabF, CVV65_10870), as in step 1 of reaction sequence 1.
- Alternative to steps 3-4: Acetyl-CoA + Malonyl-[acyl-carrier protein] <=> Acetoacetyl-[acp]. Acetyl-CoA + Malonyl-[acyl-carrier protein] <=> Acetoacetyl-[acp] + CoA + CO2 (R10707, EC 2.3.1.180). Catalysed by 3-oxoacyl-[acyl-carrier-protein] synthase III: CVV65_00220.

## Reaction sequence 28
1) Siroheme <=> 12,18-Didecarboxysiroheme. Siroheme <=> 12,18-Didecarboxysiroheme + 2 CO2 (R12000, EC 4.1.1.111). Catalysed by siroheme decarboxylase: CVV65_04730.
2) 12,18-Didecarboxysiroheme <=> Fe-coproporphyrin III (R12001). Catalysed by Fe-coproporphyrin III synthase: CVV65_12760.
3) Fe-coproporphyrin III <=> Heme. Fe-coproporphyrin III + 2 S-Adenosyl-L-methionine <=> Heme + 2 CO2 + 2 5'-Deoxyadenosine + 2 L-Methionine (R12002, EC 1.3.98.6). Catalysed by AdoMet-dependent heme synthase: CVV65_12755. Alternatively: Fe-coproporphyrin III + 2 Hydrogen peroxide <=> Heme + 2 CO2 + 4 H2O (R11522, EC 1.3.98.5). Catalysed by hydrogen peroxide-dependent heme synthase: CVV65_09790.

## Reaction sequence 29
1) D-Glucose 1-phosphate <=> dTDP-glucose. dTTP + D-Glucose 1-phosphate <=> Diphosphate + dTDP-glucose (R02328, EC 2.7.7.24). Catalysed by glucose-1-phosphate thymidylyltransferase: rfbA (CVV65_01745).
2) dTDP-glucose <=> dTDP-4-oxo-6-deoxy-D-glucose. dTDP-glucose <=> dTDP-4-oxo-6-deoxy-D-glucose + H2O (R06513, EC 4.2.1.46). Catalysed by dTDP-glucose 4,6-dehydratase: rfbB (CVV65_01730), CVV65_10170.
3) dTDP-4-oxo-6-deoxy-D-glucose <=> dTDP-4-dehydro-beta-L-rhamnose (R06514, EC 5.1.3.13). Catalysed by dTDP-4-dehydrorhamnose 3,5-epimerase: CVV65_01740.
4) dTDP-4-dehydro-beta-L-rhamnose <=> dTDP-L-rhamnose. dTDP-L-rhamnose + NADP+ <=> dTDP-4-dehydro-beta-L-rhamnose + NADPH + H+ (R02777, EC 1.1.1.133). Catalysed by dTDP-4-dehydrorhamnose reductase: rfbD (CVV65_01735).

## Reaction sequence 30
1) L-Ornithine <=> L-Glutamate 5-semialdehyde. L-Ornithine + 2-Oxoglutarate <=> L-Glutamate 5-semialdehyde + L-Glutamate (R00667, EC 2.6.1.13). Catalysed by ornithine--oxo-acid transaminase: CVV65_06655.
2) L-Glutamate 5-semialdehyde <=> (S)-1-Pyrroline-5-carboxylate. L-Glutamate 5-semialdehyde <=> (S)-1-Pyrroline-5-carboxylate + H2O (R03314). Non-enzymatic.
3) (S)-1-Pyrroline-5-carboxylate <=> L-Proline. L-Proline + NAD+ <=> (S)-1-Pyrroline-5-carboxylate + NADH + H+ (R01248, EC 1.5.1.2). Catalysed by pyrroline-5-carboxylate reductase: proC (CVV65_04525). Alternatively: L-Proline + NADP+ <=> (S)-1-Pyrroline-5-carboxylate + NADPH + H+ (R01251, EC 1.5.1.2). Catalysed by pyrroline-5-carboxylate reductase: proC.
4) L-Proline <=> (S)-1-Pyrroline-5-carboxylate. L-Proline + Quinone <=> (S)-1-Pyrroline-5-carboxylate + Hydroquinone (R01253, EC 1.5.5.2). Catalysed by proline dehydrogenase: CVV65_01510.

## Reaction sequence 31
1) L-Glutamate <=> L-Glutamyl 5-phosphate. ATP + L-Glutamate <=> ADP + L-Glutamyl 5-phosphate (R00239, EC 2.7.2.11). Catalysed by glutamate 5-kinase: proB (CVV65_11495).
2) L-Glutamyl 5-phosphate <=> L-Glutamate 5-semialdehyde. L-Glutamate 5-semialdehyde + Orthophosphate + NADP+ <=> L-Glutamyl 5-phosphate + NADPH + H+ (R03313, EC 1.2.1.41). Catalysed by glutamate-5-semialdehyde dehydrogenase: CVV65_11490.
3) L-Glutamate 5-semialdehyde <=> (S)-1-Pyrroline-5-carboxylate. L-Glutamate 5-semialdehyde <=> (S)-1-Pyrroline-5-carboxylate + H2O (R03314). Non-enzymatic.
4) (S)-1-Pyrroline-5-carboxylate <=> L-Proline. Reaction R01251 (proC), as in step 3 of reaction sequence 30.

## Reaction sequence 32
1) alpha-D-Glucose <=> alpha-D-Glucose 6-phosphate. Reaction R01786 (CVV65_12065), as in step 1 of reaction sequence 6.
2) alpha-D-Glucose 6-phosphate <=> D-Glucose 1-phosphate. D-Glucose 1-phosphate <=> alpha-D-Glucose 6-phosphate (R00959, EC 5.4.2.2). Catalysed by phosphoglucomutase: CVV65_01945.
3) D-Glucose 1-phosphate <=> UDP-glucose. UTP + D-Glucose 1-phosphate <=> Diphosphate + UDP-glucose (R00289, EC 2.7.7.9). Catalysed by UTP--glucose-1-phosphate uridylyltransferase: galU (CVV65_01465).

## Reaction sequence 33
1) Pyruvate + Thiamin diphosphate => 2-(alpha-Hydroxyethyl)thiamine diphosphate. Pyruvate + Thiamin diphosphate <=> 2-(alpha-Hydroxyethyl)thiamine diphosphate + CO2 (R00014, EC 1.2.4.1, 2.2.1.6). Catalysed by pyruvate dehydrogenase E1 component subunit alpha: pdhA (CVV65_03055), pdhA (CVV65_04505), pdhA (CVV65_08525); pyruvate dehydrogenase E1 component subunit beta: CVV65_03060, CVV65_04510, CVV65_08520; acetolactate synthase I/II/III large subunit: CVV65_01565, CVV65_02920, ilvB; acetolactate synthase I/III small subunit: CVV65_11470.
2) 2-(alpha-Hydroxyethyl)thiamine diphosphate + Enzyme N6-(lipoyl)lysine <=> [Dihydrolipoyllysine-residue acetyltransferase] S-acetyldihydrolipoyllysine + Thiamin diphosphate (R03270, EC 1.2.4.1). Catalysed by pyruvate dehydrogenase E1 component subunit alpha: pdhA; pyruvate dehydrogenase E1 component subunit beta: CVV65_03060, CVV65_04510, CVV65_08520.
3) [Dihydrolipoyllysine-residue acetyltransferase] S-acetyldihydrolipoyllysine => Acetyl-CoA + Enzyme N6-(dihydrolipoyl)lysine. Acetyl-CoA + Enzyme N6-(dihydrolipoyl)lysine <=> CoA + [Dihydrolipoyllysine-residue acetyltransferase] S-acetyldihydrolipoyllysine (R02569, EC 2.3.1.12). Catalysed by pyruvate dehydrogenase E2 component (dihydrolipoyllysine-residue acetyltransferase): CVV65_03065, CVV65_04515, CVV65_10285, CVV65_11910.
- Alternative to steps 1-3: Pyruvate <=> Acetyl-CoA. Pyruvate + CoA + NAD+ <=> Acetyl-CoA + CO2 + NADH + H+ (R00209, EC 1.2.1.104). Catalysed by pyruvate dehydrogenase E1 component subunit alpha: pdhA; pyruvate dehydrogenase E1 component subunit beta: CVV65_03060, CVV65_04510, CVV65_08520; dihydrolipoyl dehydrogenase: lpdA; pyruvate dehydrogenase E2 component (dihydrolipoyllysine-residue acetyltransferase): CVV65_03065, CVV65_04515, CVV65_10285, CVV65_11910. Alternatively: 2 Reduced ferredoxin + Acetyl-CoA + CO2 + 2 H+ <=> 2 Oxidized ferredoxin + Pyruvate + CoA (R01196, EC 1.2.7.11). Catalysed by 2-oxoglutarate/2-oxoacid ferredoxin oxidoreductase subunit alpha: CVV65_03950; 2-oxoglutarate/2-oxoacid ferredoxin oxidoreductase subunit beta: CVV65_03945.
4) Enzyme N6-(dihydrolipoyl)lysine <=> Enzyme N6-(lipoyl)lysine. Reaction R07618 (lpdA), as in step 6 of reaction sequence 2.

## Reaction sequence 34
1) Phosphatidate <=> CDP-diacylglycerol. CTP + Phosphatidate <=> Diphosphate + CDP-diacylglycerol (R01799, EC 2.7.7.41). Catalysed by phosphatidate cytidylyltransferase: CVV65_08735.
2) CDP-diacylglycerol <=> Phosphatidylserine. CDP-diacylglycerol + L-Serine <=> CMP + Phosphatidylserine (R01800, EC 2.7.8.8). Catalysed by CDP-diacylglycerol---serine O-phosphatidyltransferase: pssA (CVV65_06470).
3) Phosphatidylserine <=> Phosphatidylethanolamine. Phosphatidylserine <=> Phosphatidylethanolamine + CO2 (R02055, EC 4.1.1.65). Catalysed by phosphatidylserine decarboxylase: psd (CVV65_10990).

## Reaction sequence 35
1) Octanoyl-[acp] <=> [Glycine cleavage system H]-N6-octanoyl-L-lysine. Octanoyl-[acp] + Glycine cleavage system H <=> [Glycine cleavage system H]-N6-octanoyl-L-lysine + Acyl-carrier protein (R12428, EC 2.3.1.181). Catalysed by lipoyl(octanoyl) transferase: CVV65_07690.
2) [Glycine cleavage system H]-N6-octanoyl-L-lysine <=> Dihydrolipoylprotein. [Glycine cleavage system H]-N6-octanoyl-L-lysine + [Fe-S] cluster scaffold protein carrying a [4Fe-4S]2+ cluster + 2 S-Adenosyl-L-methionine + 2 Reduced [2Fe-2S] ferredoxin + 8 H+ <=> Dihydrolipoylprotein + [Fe-S] cluster scaffold protein + 2 Hydrogen sulfide + 4 Fe2+ + 2 L-Methionine + 2 5'-Deoxyadenosine + 2 Oxidized [2Fe-2S] ferredoxin (R12424, EC 2.8.1.8). Catalysed by lipoyl synthase: lipA (CVV65_09715).
3) Dihydrolipoylprotein <=> Enzyme N6-(dihydrolipoyl)lysine. Dihydrolipoylprotein + Lipoyl-carrier protein E2 <=> Glycine cleavage system H + Enzyme N6-(dihydrolipoyl)lysine (R12432, EC 2.3.1.204). Catalysed by lipoyl-[GcvH]:protein N-lipoyltransferase: CVV65_05250.

## Reaction sequence 36
1) L-Serine <=> O-Acetyl-L-serine. L-Serine + Acetyl-CoA <=> O-Acetyl-L-serine + CoA (R00586, EC 2.3.1.30). Catalysed by serine O-acetyltransferase: cysE (CVV65_00680).
2) O-Acetyl-L-serine + Hydrogen sulfide <=> L-Cysteine. O-Acetyl-L-serine + Hydrogen sulfide <=> L-Cysteine + Acetate (R00897, EC 2.5.1.47). Catalysed by cysteine synthase: cysK (CVV65_09775).

## Reaction sequence 37 (genes listed for only part of it)
1) Palmitoyl-CoA <=> trans-Hexadec-2-enoyl-CoA. Palmitoyl-CoA + FAD <=> trans-Hexadec-2-enoyl-CoA + FADH2 (R01279, EC 1.3.8.7). Catalysed by acyl-CoA dehydrogenase: CVV65_06275, CVV65_07825, CVV65_07830, CVV65_09805, CVV65_11585, CVV65_12255.
2) trans-Hexadec-2-enoyl-CoA <=> (S)-3-Hydroxyhexadecanoyl-CoA. Reaction R04738. No gene is listed for this step.
3) (S)-3-Hydroxyhexadecanoyl-CoA <=> 3-Oxopalmitoyl-CoA. (S)-3-Hydroxyhexadecanoyl-CoA + NAD+ <=> 3-Oxopalmitoyl-CoA + NADH + H+ (R04737, EC 1.1.1.35). Catalysed by 3-hydroxyacyl-CoA dehydrogenase: CVV65_10860.
4) 3-Oxopalmitoyl-CoA <=> Tetradecanoyl-CoA + Acetyl-CoA. Tetradecanoyl-CoA + Acetyl-CoA <=> CoA + 3-Oxopalmitoyl-CoA (R03991, EC 2.3.1.16). Catalysed by acetyl-CoA acyltransferase: CVV65_04125, CVV65_10855.
5) Tetradecanoyl-CoA <=> trans-Tetradec-2-enoyl-CoA. Tetradecanoyl-CoA + FAD <=> trans-Tetradec-2-enoyl-CoA + FADH2 (R03990, EC 1.3.8.7). Catalysed by acyl-CoA dehydrogenase: CVV65_06275, CVV65_07825, CVV65_07830, CVV65_09805, CVV65_11585, CVV65_12255.
6) trans-Tetradec-2-enoyl-CoA <=> (S)-3-Hydroxytetradecanoyl-CoA. Reaction R04740. No gene is listed for this step.
7) (S)-3-Hydroxytetradecanoyl-CoA <=> 3-Oxotetradecanoyl-CoA. (S)-3-Hydroxytetradecanoyl-CoA + NAD+ <=> 3-Oxotetradecanoyl-CoA + NADH (R04739, EC 1.1.1.35). Catalysed by 3-hydroxyacyl-CoA dehydrogenase: CVV65_10860.
8) 3-Oxotetradecanoyl-CoA <=> Lauroyl-CoA + Acetyl-CoA. Lauroyl-CoA + Acetyl-CoA <=> CoA + 3-Oxotetradecanoyl-CoA (R03858, EC 2.3.1.16). Catalysed by acetyl-CoA acyltransferase: CVV65_04125, CVV65_10855.
9) Lauroyl-CoA <=> 2-trans-Dodecenoyl-CoA. Lauroyl-CoA + FAD <=> 2-trans-Dodecenoyl-CoA + FADH2 (R03857, EC 1.3.8.7). Catalysed by acyl-CoA dehydrogenase: CVV65_06275, CVV65_07825, CVV65_07830, CVV65_09805, CVV65_11585, CVV65_12255.
10) 2-trans-Dodecenoyl-CoA <=> (S)-3-Hydroxydodecanoyl-CoA. Reaction R04170. No gene is listed for this step.
11) (S)-3-Hydroxydodecanoyl-CoA <=> 3-Oxododecanoyl-CoA. (S)-3-Hydroxydodecanoyl-CoA + NAD+ <=> 3-Oxododecanoyl-CoA + NADH + H+ (R04741, EC 1.1.1.35). Catalysed by 3-hydroxyacyl-CoA dehydrogenase: CVV65_10860.
12) 3-Oxododecanoyl-CoA <=> Decanoyl-CoA + Acetyl-CoA. Decanoyl-CoA + Acetyl-CoA <=> CoA + 3-Oxododecanoyl-CoA (R04742, EC 2.3.1.16). Catalysed by acetyl-CoA acyltransferase: CVV65_04125, CVV65_10855.

The pathway described above: Metabolic pathways - Kyrpidia spormannii
KEGG pathway kyr01100
